AGORA2 Streptococcus mutans ST6: genome-scale metabolic model of Streptococcus mutans ST6 (version 2.01)
AGORA2 reconstructs the metabolism of human-associated microbes: drafts from KBase/ModelSEED refined with the DEMETER pipeline (Heinken et al. 2023, PMID 36658342).

The model has 1376 reactions, 1348 metabolites and 863 genes. Metabolites by compartment: cytosol 1192, extracellular space 156.

Subsystems (reactions, genes):
- Exchange/demand reaction: 166, 123
- Transport, extracellular: 148, 100
- Glycerophospholipid metabolism: 131, 39
- Fatty acid synthesis: 116, 9
- Cell wall biosynthesis: 61, 34
- Nucleotide interconversion: 55, 44
- Glycolysis/gluconeogenesis: 30, 41
- Valine, leucine, and isoleucine metabolism: 27, 21
- Xenobiotics metabolism: 27, 17
- Folate metabolism: 26, 28
- Methionine and cysteine metabolism: 25, 34
- Pyrimidine synthesis: 22, 16
- Arginine and proline metabolism: 19, 19
- Starch and sucrose metabolism: 19, 12
- Peptide metabolism: 18, 3
- Ubiquinone and other terpenoid-quinone biosynthesis: 16, 1
- Pyruvate metabolism: 16, 27
- Purine catabolism: 15, 16
- Tryptophan metabolism: 15, 16
- Flavonoid, isoflavonoid, and polyphenol metabolism: 15, 13
- Histidine metabolism: 15, 17
- Pyrimidine catabolism: 15, 16
- Aminosugar metabolism: 14, 15
- NAD metabolism: 14, 15
- Glycine, serine, alanine, and threonine metabolism: 13, 14
- Pentose phosphate pathway: 13, 14
- Fructose and mannose metabolism: 13, 19
- Phenylalanine metabolism: 12, 19
- Pentose and glucuronate interconversions: 11, 13
- Fatty acid oxidation: 11, 12
- Purine synthesis: 11, 11
- Lysine metabolism: 10, 11
- CoA synthesis: 10, 10
- Galactose metabolism: 10, 11
- Vitamin B12 metabolism: 10, 1
- Reactions with no subsystem: 10, 14
- Propanoate metabolism: 9, 15
- Plant polysaccharide degradation: 8, 2
- Urea cycle: 8, 7
- Citric acid cycle: 8, 11
- Alanine and aspartate metabolism: 8, 10
- Vitamin B6 metabolism: 7, 9
- Sulfur metabolism: 7, 14
- Glutamate metabolism: 7, 12
- Heme synthesis: 7, 2
- Squalene and cholesterol synthesis: 7, 14
- Miscellaneous: 7, 11
- Terpenoid backbone biosynthesis: 6, 3
- Vitamin B2 metabolism: 6, 11
- Inositol phosphate metabolism: 6, 5
- Thiamine metabolism: 6, 8
- Tyrosine metabolism: 5, 13
- Beta-alanine metabolism: 5, 9
- Butanoate metabolism: 5, 9
- Glutathione metabolism: 5, 8
- N-glycan degradation: 5, 3
- O-glycan degradation: 5, 2
- Nucleotide salvage pathway: 4, 7
- Drug metabolism: 4, 4
- Nucleotide sugar metabolism: 4, 8
- Tetrahydrobiopterin metabolism: 4, 5
- Cholesterol metabolism: 4, 3
- Glyoxylate and dicarboxylate metabolism: 4, 6
- Vitamin A metabolism: 4, 5
- Unassigned: 4, 9
- Sphingolipid metabolism: 3, 1
- Ascorbate and aldarate metabolism: 3, 4
- Lipopolysaccharide biosynthesis: 3, 4
- Benzoate degradation: 2, 4
- Zeatin biosynthesis: 2, 2
- Aminobenzoate degradation: 2, 2
- Atrazine degradation: 2, 2
- C5-branched dibasic acid metabolism: 2, 3
- Methane metabolism: 2, 2
- Bile acid metabolism: 2, 2
- tRNA Charging: 2, 1
- Histone phosphorylation: 2, 5
- Limonene and pinene degradation: 2, 2
- ROS detoxification: 2, 3
- Taurine and hypotaurine metabolism: 2, 2
- Carbon fixation pathways in prokaryotes: 1, 1
- Steroid metabolism: 1, 1
- Biotin metabolism: 1, 4
- Toluene degradation: 1, 1
- Geraniol degradation: 1, 2
- Biosynthesis of siderophore group nonribosomal peptides: 1, 3
- Primary amine metabolism: 1, 2
- Cyanoamino acid metabolism: 1, 2
- Oxidative phosphorylation: 1, 2
- Lipoate metabolism: 1, 1
- Carbon fixation in photosynthetic organisms: 1, 1
- Selenoamino acid metabolism: 1, 3
- Others: 1, 3
- CoA catabolism: 1, 1
- Bile acid synthesis: 1, 2